A KEGG organism pathway
Organism: Bacillus sp. BS34A (Prokaryotes > Bacteria > Bacilli > Bacillus)
Projected from a reference pathway through KEGG orthologs, so not all of it need apply to this organism.

## Interactions and regulation (reference wiring, genes placed by orthology)
* dltD binds dltB.
* dltC binds D-Alanine.

## Genes
* lytC_2 (BS34A_38730): N-acetylmuramoyl-L-alanine amidase LytC [K01448; EC 3.5.1.28]
* cwlD (BS34A_01890): germination-specific N-acetylmuramoyl-L-alanine amidase [K01448; EC 3.5.1.28]
* yrvJ (BS34A_30110): N-acetylmuramoyl-L-alanine amidase YrvJ [K01448; EC 3.5.1.28]
* cwlC (BS34A_19110): sporulation-specific N-acetylmuramoyl-L-alanine amidase [K01448; EC 3.5.1.28]
* lytC_1 (BS34A_26550): N-acetylmuramoyl-L-alanine amidase LytC [K01448; EC 3.5.1.28]
* htrA (BS34A_14280): serine protease Do-like HtrA [K04771; EC 3.4.21.107]
* htrB (BS34A_36000): serine protease Do-like HtrB [K04771; EC 3.4.21.107]
* dltA (BS34A_41710): D-alanine--poly(phosphoribitol) ligase subunit 1 [K03367; EC 6.1.1.13]
* dltB (BS34A_41720): protein DltB [K03739]
* dltC (BS34A_41730): D-alanine--poly(phosphoribitol) ligase subunit 2 [K14188; EC 6.1.1.13]
* dltD (BS34A_41740): poly D-alanine transfer protein DltD [K03740]
* mprF (BS34A_09400): phosphatidylglycerol lysyltransferase [K14205; EC 2.3.2.3]

This pathway is Cationic antimicrobial peptide (CAMP) resistance - Bacillus sp. BS34A.
KEGG pathway bacl01503
Class: Human Diseases > Drug resistance: antimicrobial
